Methanospirillum_hungatei_JF-1 (thepanlab/ProStoichiometric), a genome-scale metabolic model of Methanospirillum hungatei: subsystems with one or two reactions
The model file names no subsystems; reactions are grouped by the subsystem or pathway that their identifiers have in BiGG, VMH, KEGG or MetaCyc, so a group may be only a fragment of its pathway.

Pantothenate and CoA biosynthesis
- 2-Dehydropantoate ⇌ 3-Methyl-2-oxobutanoate + Formaldehyde in the cytosol. 2-dehydropantoate formaldehyde-lyase (3-methyl-2-oxobutanoate-forming) (EC 2.1.2.11, 4.1.2.12), no gene assigned.

2PG transport
- D-Glycerate 2-phosphate [extracellular space] + H+ [extracellular space] → D-Glycerate 2-phosphate [cytosol] + H+ [cytosol]. D Glycerate 2 phosphate transport inout via proton symport, no gene assigned.

Alanine, aspartate and glutamate metabolism
- 4-Aminobutanoate + Pyruvate → L-Alanine + Succinic semialdehyde in the cytosol. A4PA, no gene assigned.
- H+ + Malonate semialdehyde ⇌ Acetaldehyde + CO2 in the cytosol. MSADC, no gene assigned.

PHB byosynthesis
- Acetoacetyl-CoA + H+ + Nicotinamide adenine dinucleotide phosphate - reduced ⇌ (R)-3-Hydroxybutyryl-CoA + Nicotinamide adenine dinucleotide phosphate in the cytosol. Acetoacetyl CoA reductase (EC 1.1.1.36), no gene assigned.

Selenoamino acid metabolism
- O-Acetyl-L-serine + Selenide → Acetate + Selenocysteine in the cytosol. O3-Acetyl-L-serine acetate-lyase (adding hydrogen sulfide), cytosol (EC 2.5.1.47), no gene assigned.
- Nicotinamide adenine dinucleotide phosphate - reduced + Selenocysteine → L-Alanine + Nicotinamide adenine dinucleotide phosphate + Selenide in the cytosol. Selenocysteine lyase (nadph), encoded by WP_011447322.1 or WP_011449166.1 or WP_011449182.1.

Alternate Carbon, Butanediol Metabolism
- R Acetoin + Coenzyme A + Nicotinamide adenine dinucleotide → Acetaldehyde + Acetyl-CoA + H+ + Nicotinamide adenine dinucleotide - reduced in the cytosol. Acetoin dehydrogenase, encoded by WP_011447958.1 or WP_048067553.1.

Nucleotides and nucleic acids
- ATP + Deoxycytidine → ADP + DCMP + H+ in the cytosol. Deoxycytidine kinase (EC 2.7.1.145, 2.7.1.213, 2.7.1.74), no gene assigned.
- ATP + N2-Formyl-N1-(5-phospho-D-ribosyl)glycinamide + L-Glutamine + H2O → ADP + 2-(Formamido)-N1-(5-phospho-D-ribosyl)acetamidine + L-Glutamate + 2 H+ + Phosphate in the cytosol. Phosphoribosylformylglycinamidine synthase (EC 6.3.5.3), encoded by WP_011448091.1.

Vitamins & Cofactor Biosynthesis
- Adenosyl cobinamide + H2O ⇌ Adenosyl-cobyric acid + 1-Aminopropan-2-ol in the cytosol. MNXR85327 (EC 3.5.1.90), encoded by WP_011449499.1.

Thiamine metabolism
- 5-amino-1-(5-phospho-D-ribosyl)imidazole + 2 H+ → 4-Amino-5-hydroxymethyl-2-methylpyrimidine + Glycolaldehyde + Phosphate in the cytosol. 4 amino 5 hydroxymethyl 2 methylpyrimidine synthetase, encoded by WP_011448175.1 or WP_011448700.1 or WP_011449417.1.
- H2O + Thiamin monophosphate → Phosphate + Thiamin in the cytosol. Thiamin phosphatase (EC 3.1.3.2), no gene assigned.

beta-Alanine metabolism
- Beta-Alanine + Pyruvate ⇌ L-Alanine + Malonate semialdehyde in the cytosol. B alanine pyruvate aminotransferase (EC 2.6.1.18), no gene assigned.

Nicotinate and nicotinamide metabolism
- L-Aspartate + Nicotinamide adenine dinucleotide → 2 H+ + Iminoaspartate + Nicotinamide adenine dinucleotide - reduced in the cytosol. L-aspartate oxidase (EC 1.4.1.21), encoded by WP_011449316.1.

Starch and sucrose metabolism
- ATP + Cellobiose + H2O → ADP + D-Glucose 6-phosphate + D-Glucose + H+ in the cytosol. Beta-glucoside kinase, no gene assigned.
- H2O + Maltose → 2 D-Glucose in the cytosol. Alpha glucosidase (EC 3.2.1.20), encoded by WP_011447599.1.

Aromatic Compound degradation
- Coenzyme A + 4 H+ + O-Succinylbenzoyl-CoA ⇌ Benzoyl-CoA + Succinyl-CoA in the cytosol. Benzoylsuccinyl-CoA thiolase, no gene assigned.
- Benzoate + 4 H+ + Succinyl-CoA ⇌ Benzoyl-CoA + Succinate in the cytosol. Succinyl:benzoate CoA transferase, no gene assigned.

ROS Detoxification
- 2 Hydrogen peroxide → 2 H2O + O2 in the cytosol. Catalase (EC 1.11.1.21, 1.11.1.6), encoded by WP_048067526.1.
- 2 H+ + 2 Superoxide anion → Hydrogen peroxide + O2 in the cytosol. Superoxide dismutase (EC 1.15.1.1), encoded by WP_011449914.1.

Cell Envelope Biosynthesis, Cellulose Metabolism
- H2O [cytosol] + 4 UDPglucose [cytosol] → Cellulose (n=4 repeating units) [periplasm] + 4 H+ [cytosol] + 4 UDP [cytosol]. Cellulose synthase  UDP forming, no gene assigned.

Secondary transporters
- Chorismate [extracellular space] + H+ [extracellular space] → Chorismate [cytosol] + H+ [cytosol]. Chorismate transport inout via proton symport, no gene assigned.
- H+ [extracellular space] + L-Malate [cytosol] → H+ [cytosol] + L-Malate [extracellular space]. MALt3r, encoded by WP_011448763.1.

Nucleotides
- CMP + CTP ⇌ 2 CDP in the cytosol. Adenylate kinase, no gene assigned.
- ATP + H+ + Sulfate → Adenosine 5'-phosphosulfate + Diphosphate in the cytosol. Sulfate adenylyltransferase (EC 2.7.7.4), encoded by WP_011448588.1.

Pyrimidine catabolism
- 5,6-dihydrouracil + Nicotinamide adenine dinucleotide phosphate ⇌ H+ + Nicotinamide adenine dinucleotide phosphate - reduced + Uracil in the cytosol. Dihydrouracil dehydrogenase (NADP) (EC 1.3.1.2), no gene assigned.
- N-Carbamoyl-beta-alanine + H2O + 2 H+ → Beta-Alanine + CO2 + Ammonium in the cytosol. B-ureidopropionase (EC 3.5.1.6), no gene assigned.

Transport, solvent extrusion
- Formaldehyde [cytosol] + H+ [periplasm] → Formaldehyde [periplasm] + H+ [cytosol]. Formaldehyde extrusion  pp, encoded by WP_011448629.1.
- ATP [cytosol] + H2O [cytosol] + Phenylethyl alcohol [cytosol] → ADP [cytosol] + H+ [cytosol] + Phenylethyl alcohol [extracellular space] + Phosphate [cytosol]. Phenylethanol extrusiont via ABC system, encoded by WP_011447290.1.

Methane metabolism
- Formate + Nicotinamide adenine dinucleotide → CO2 + Nicotinamide adenine dinucleotide - reduced in the cytosol. Formate dehydrogenase (EC 1.2.1.2), encoded by WP_011448802.1 or WP_011449167.1 or (WP_011448797.1 and WP_011448798.1).

Sulfur metabolism
- Reduced FMN + O2 + Taurine → Aminoacetaldehyde + FMN C17H19N4O9P + H2O + H+ + Sulfite in the cytosol. FMNH2 dependent monooxygenase, no gene assigned.

Cholesterol metabolism
- Farnesyl diphosphate + Isopentenyl diphosphate → Geranylgeranyl diphosphate + Diphosphate in the cytosol. Farnesyltranstransferase (EC 2.5.1.29), encoded by WP_011447816.1 or WP_011447817.1.
- Acetoacetyl-CoA + Acetyl-CoA + H2O → Coenzyme A + H+ + Hydroxymethylglutaryl CoA in the cytosol. Hydroxymethylglutaryl CoA synthase (EC 2.3.3.10), encoded by WP_011447223.1.

Lysine degradation
- Glutaryl-CoA mitochondria ⇌ Crotonoyl-CoA + CO2 + H+ in the cytosol. GCDH, no gene assigned.

Vitamin B12 and protoheme metabolism
- Adenosyl cobinamide + GTP ⇌ Adenosyl cobinamide phosphate + GDP + H+ in the cytosol. GDOCBIK, no gene assigned.

Lysine metabolism
- ATP + Coenzyme A + Glutarate → ADP + Glutaryl-CoA mitochondria + Phosphate in the cytosol. Glutaryl-CoA synthetase (EC 6.2.1.6), encoded by WP_011447170.1.

Carbohydrates and related molecules
- 2 Glyoxylate + H+ → 2 Hydroxy 3 oxopropanoate + CO2 in the cytosol. Glyoxalate carboligase (EC 4.1.1.47), encoded by WP_011447670.1.
- (R)-Glycerate + Nicotinamide adenine dinucleotide ⇌ 2 Hydroxy 3 oxopropanoate + H+ + Nicotinamide adenine dinucleotide - reduced in the cytosol. 2 hydroxy 3 oxopropionate reductase  NAD (EC 1.1.1.60), no gene assigned.

Glyoxylate and dicarboxylate metabolism
- Glycine + H2O + O2 → Glyoxylate + Hydrogen peroxide + Ammonium in the cytosol. Glycine oxidase (EC 1.4.3.19, 1.4.3.3), no gene assigned.
- (R)-3-Hydroxybutyryl-CoA ⇌ Crotonoyl-CoA + H2O in the cytosol. (3R)-3-Hydroxybutanoyl-CoA hydro-lyase (EC 4.2.1.55), no gene assigned.

Calvin cycle/Pentose phosphate pathway
- (R)-S-Lactoylglutathione ⇌ Reduced glutathione + Methylglyoxal in the cytosol. Glyoxalase I; Ni-dependent (EC 4.4.1.5), no gene assigned.

Hydrogen production
- H+ + Nicotinamide adenine dinucleotide phosphate - reduced ⇌ Hydrogen + Nicotinamide adenine dinucleotide phosphate in the cytosol. Bidirectional [NiFe] Hydrogenase (EC 1.12.1.3, 1.12.1.5), encoded by WP_011448294.1.

Nitrite metabolism
- 2 H+ + Hydroxylamine + Nicotinamide adenine dinucleotide - reduced ⇌ H2O + Nicotinamide adenine dinucleotide + Ammonium in the cytosol. Hydroxylamine reductase (EC 1.7.1.10, 1.7.99.1), encoded by WP_011449152.1.

Sulfite metabolism
- Mercaptopyruvate + Sulfite → Pyruvate + Thiosulfate in the cytosol. 3-Mercaptopyruvate:Cyanide Sulfurtransferase, no gene assigned.

Polyprenyl Metabolism
- Geranylgeranyl diphosphate + 7 Isopentenyl diphosphate + H+ → 7 Diphosphate + Undecaprenyl diphosphate in the cytosol. IPDPUDCT, no gene assigned.

Amino acid metabolism: Valine, Leucine and Isoleucine biosynthesis
- (S)-2-Aceto-2-hydroxybutanoate → (R)-3-Hydroxy-3-methyl-2-oxopentanoate in the cytosol. Ketol-acid reductoisomerase, encoded by WP_011448267.1.
- (R)-3-Hydroxy-3-methyl-2-oxopentanoate + H+ + Nicotinamide adenine dinucleotide phosphate - reduced → (R)-2,3-Dihydroxy-3-methylpentanoate + Nicotinamide adenine dinucleotide phosphate in the cytosol. Ketol-acid reductoisomerase, (R)-2,3-Dihydroxy-3-methylpentanoate forming, encoded by WP_011448267.1.

Fatty acid synthesis
- Acetyl-CoA + 22 H+ + 8 Malonyl CoA + 15 Nicotinamide adenine dinucleotide phosphate - reduced → 8 CO2 + 9 Coenzyme A + 7 H2O + 15 Nicotinamide adenine dinucleotide phosphate + Octadecenoate (n-C18:1) in the cytosol. B-ketoacyl synthetase (n-C18:1), encoded by WP_204222990.1.
- Acetyl-CoA + 19 H+ + 7 Malonyl CoA + 13 Nicotinamide adenine dinucleotide phosphate - reduced → 7 CO2 + 8 Coenzyme A + 6 H2O + Hexadecenoate (n-C16:1) + 13 Nicotinamide adenine dinucleotide phosphate in the cytosol. B-ketoacyl synthetase (n-C16:1), encoded by WP_204222990.1.

Lipids
- Acetyl-CoA + 17 H+ + 6 Malonyl CoA + 12 Nicotinamide adenine dinucleotide phosphate - reduced → 6 CO2 + 7 Coenzyme A + 5 H2O + 12 Nicotinamide adenine dinucleotide phosphate + Tetradecanoate (n-C14:0) in the cytosol. B-ketoacyl synthetase (n-C14:0) (EC 2.3.1.41), encoded by WP_204222990.1.

Fatty acid elongation
- Acetyl-CoA + 20 H+ + 7 Malonyl CoA + 14 Nicotinamide adenine dinucleotide phosphate - reduced → 7 CO2 + 8 Coenzyme A + 6 H2O + Hexadecanoate (n-C16:0) + 14 Nicotinamide adenine dinucleotide phosphate in the cytosol. B-ketoacyl synthetase (palmitate, n-C16:0) (EC 2.3.1.41, 2.3.1.85), encoded by WP_204222990.1.

Inositol phosphate metabolism
- D-Glucose 6-phosphate → 1D-myo-Inositol 1-phosphate in the cytosol. Myo Inositol 1 phosphate synthase (EC 5.5.1.4), no gene assigned.

Other
- H+ + Ammonia ⇌ Ammonium in the cytosol. Ammomnium proton dissociation, spontaneous (no gene).

Biomass and maintenance functions
- ATP + H2O → ADP + H+ + Phosphate in the cytosol. Nucleoside-triphosphatase (ATP) (EC 3.6.1.15, 3.6.1.3, 3.6.1.5, 3.6.1.8, 3.6.3.1, 3.6.3.10, 3.6.3.11, 3.6.3.12, 3.6.3.14, 3.6.3.15, 3.6.3.16, 3.6.3.17, 3.6.3.18, 3.6.3.19, 3.6.3.2, 3.6.3.20, 3.6.3.21, 3.6.3.22, 3.6.3.23, 3.6.3.24, 3.6.3.25, 3.6.3.26, 3.6.3.27, 3.6.3.28, 3.6.3.29, 3.6.3.3, 3.6.3.30, 3.6.3.31, 3.6.3.32, 3.6.3.33, 3.6.3.34, 3.6.3.35, 3.6.3.36, 3.6.3.37, 3.6.3.38, 3.6.3.39, 3.6.3.4, 3.6.3.40, 3.6.3.41, 3.6.3.42, 3.6.3.43, 3.6.3.44, 3.6.3.46, 3.6.3.47, 3.6.3.48, 3.6.3.49, 3.6.3.5, 3.6.3.50, 3.6.3.51, 3.6.3.52, 3.6.3.53, 3.6.3.54, 3.6.3.6, 3.6.3.7, 3.6.3.8, 3.6.3.9, 3.6.4.1, 3.6.4.10, 3.6.4.11, 3.6.4.12, 3.6.4.13, 3.6.4.2, 3.6.4.3, 3.6.4.4, 3.6.4.5, 3.6.4.6, 3.6.4.7, 3.6.4.8, 3.6.4.9), encoded by WP_011447201.1 or WP_011448305.1 or WP_011449814.1.
- ATP + H2O → ADP + H+ + Phosphate in the cytosol. ATP maintenance requirement (EC 3.6.1.15, 3.6.1.3, 3.6.1.5), no gene assigned.

Membrane bioenergetics
- 2 H+ [cytosol] + Menaquinol 7 [cytosol] + Nitrate [cytosol] → H2O [cytosol] + 2 H+ [extracellular space] + Menaquinone 7 [cytosol] + Nitrite [cytosol]. Nitrate reductase, no gene assigned.

Valine, leucine and isoleucine degradation
- 4-Methyl-2-oxopentanoate + Coenzyme A + Nicotinamide adenine dinucleotide ⇌ CO2 + Isovaleryl-CoA + Nicotinamide adenine dinucleotide - reduced in the cytosol. 2-oxoisovalerate dehydrogenase (acylating; 4-methyl-2-oxopentaoate) (EC 1.2.1.25), no gene assigned.

TCA cycle
- ATP + Bicarbonate + Pyruvate → ADP + H+ + Oxaloacetate + Phosphate in the cytosol. Pyruvate carboxylase (EC 6.4.1.1), encoded by WP_011450116.1 and WP_011450117.1.

Energy Production and Conversion
- ATP + Sedoheptulose 7-phosphate → ADP + Sedoheptulose 1,7-bisphosphate + H+ in the cytosol. Phosphofructokinase (s7p), encoded by WP_011447602.1.
- H2O + Menaquinone 7 + Pyruvate → Acetate + CO2 + Menaquinol 7 in the cytosol. Pyruvate:menaquinone oxidoreductase, encoded by WP_011447670.1.

Stickland Reaction
- Isobutyryl-CoA + Phosphate → Coenzyme A + Isobutanoylphosphate in the cytosol. PIBT, no gene assigned.
- ADP + H+ + Isobutanoylphosphate → ATP + Isobutyric acid in the cytosol. SR3, no gene assigned.

Translation
- Alpha-D-Ribose 5-phosphate + Uracil → H2O + Pseudouridine 5 phosphate in the cytosol. Pseudouridylate synthase, no gene assigned.

Sulfur Cysteine and methionine metabolism
- 6 Reduced ferredoxin + 8 H+ + Sulfite → 6 Oxidized ferredoxin + 3 H2O + Hydrogen sulfide in the cytosol. Ferredoxin-sulfite reductase (EC 1.8.7.1), no gene assigned.

Thiamin Biosynthesis
- L-Cysteine + 1-deoxy-D-xylulose + L-Tyrosine → 4-Hydroxy-benzyl alcohol + 4-Methyl-5-(2-hydroxyethyl)-thiazole + CO2 + H2O + 2 H+ + Ammonium + Pyruvate in the cytosol. THZSN, no gene assigned.

Nucleotide interconversion
- DUMP + Reduced FMN + 5,10-Methylenetetrahydrofolate → DTMP + FMN C17H19N4O9P + 5,6,7,8-Tetrahydrofolate in the cytosol. TMDSf (EC 2.1.1.45), no gene assigned.

Tryptophan metabolism
- 2-Oxoglutarate + L-Tryptophan ⇌ L-Glutamate + Indolepyruvate in the cytosol. Tryptophan transaminase (EC 2.6.1.27), encoded by WP_011447940.1 or WP_011449436.1 or WP_048067531.1.

Aminosugar metabolism
- H2O + UDP-N-acetyl-D-glucosamine ⇌ N-Acetyl-D-mannosamine + H+ + UDP in the cytosol. UDP-N-acetyl-D-glucosamine 2-epimerase (Hydrolysis) (EC 3.2.1.183, 5.1.3.14, 5.1.3.7), encoded by WP_011447441.1 or WP_011449100.1.
- UDP-N-acetyl-D-glucosamine ⇌ UDP-N-acetyl-D-galactosamine in the cytosol. UDP-N-acetylglucosamine 4-epimerase (EC 5.1.3.2, 5.1.3.7), encoded by WP_011449100.1.

Amino sugar and nucleotide sugar metabolism
- H+ + Nicotinamide adenine dinucleotide - reduced + UDP-N-acetyl-3-O-(1-carboxyvinyl)-D-glucosamine → Nicotinamide adenine dinucleotide + UDP-N-acetylmuramate in the cytosol. UAGHD, no gene assigned.